Pathway: Biosynthesis of secondary metabolites - Dehalococcoides mccartyi 195 (part 1 of 2)
KEGG pathway det01110
Organism: Dehalococcoides mccartyi 195 (Prokaryotes > Bacteria > Chloroflexota > Dehalococcoides)
Projected from a reference pathway through KEGG orthologs, so not all of it need apply to this organism.
Class: Pathway map

Valine/isoleucine biosynthesis, pyruvate => valine / 2-oxobutanoate => isoleucine (module M00019, complete in this genome):
1. Pyruvate <=> (S)-2-Acetolactate. (S)-2-Acetolactate + CO2 <=> 2 Pyruvate (R00226, EC 2.2.1.6). Catalysed by acetolactate synthase I/II/III large subunit: ilvB (DET0833); acetolactate synthase I/III small subunit: ilvN (DET0832).
2. (S)-2-Acetolactate <=> 3-Hydroxy-3-methyl-2-oxobutanoic acid (R05071, EC 1.1.1.86). Catalysed by ketol-acid reductoisomerase: ilvC (DET0831).
3. 3-Hydroxy-3-methyl-2-oxobutanoic acid <=> (R)-2,3-Dihydroxy-3-methylbutanoate. (R)-2,3-Dihydroxy-3-methylbutanoate + NADP+ <=> 3-Hydroxy-3-methyl-2-oxobutanoic acid + NADPH + H+ (R04440, EC 1.1.1.86). Catalysed by ketol-acid reductoisomerase: ilvC.
* Alternative to steps 2-3: (S)-2-Acetolactate => (R)-2,3-Dihydroxy-3-methylbutanoate. (R)-2,3-Dihydroxy-3-methylbutanoate + NADP+ <=> (S)-2-Acetolactate + NADPH + H+ (R04439, EC 1.1.1.86). Catalysed by ketol-acid reductoisomerase: ilvC.
4. (R)-2,3-Dihydroxy-3-methylbutanoate <=> 3-Methyl-2-oxobutanoic acid. (R)-2,3-Dihydroxy-3-methylbutanoate <=> 3-Methyl-2-oxobutanoic acid + H2O (R04441, EC 4.2.1.9). Catalysed by dihydroxy-acid dehydratase: ilvD (DET0834).
5. 3-Methyl-2-oxobutanoic acid <=> L-Valine. L-Valine + 2-Oxoglutarate <=> 3-Methyl-2-oxobutanoic acid + L-Glutamate (R01214, EC 2.6.1.42). Catalysed by branched-chain amino acid aminotransferase: ilvE (DET0009).
6. New starting compound: 2-Oxobutanoate <=> (S)-2-Aceto-2-hydroxybutanoate. Pyruvate + 2-Oxobutanoate <=> (S)-2-Aceto-2-hydroxybutanoate + CO2 (R08648, EC 2.2.1.6). Catalysed by acetolactate synthase I/II/III large subunit: ilvB; acetolactate synthase I/III small subunit: ilvN.
7. (S)-2-Aceto-2-hydroxybutanoate <=> (R)-3-Hydroxy-3-methyl-2-oxopentanoate (R05069, EC 1.1.1.86). Catalysed by ketol-acid reductoisomerase: ilvC.
8. (R)-3-Hydroxy-3-methyl-2-oxopentanoate <=> (R)-2,3-Dihydroxy-3-methylpentanoate. (R)-2,3-Dihydroxy-3-methylpentanoate + NADP+ <=> (R)-3-Hydroxy-3-methyl-2-oxopentanoate + NADPH + H+ (R05068, EC 1.1.1.86). Catalysed by ketol-acid reductoisomerase: ilvC.
9. (R)-2,3-Dihydroxy-3-methylpentanoate <=> (S)-3-Methyl-2-oxopentanoic acid. (R)-2,3-Dihydroxy-3-methylpentanoate <=> (S)-3-Methyl-2-oxopentanoic acid + H2O (R05070, EC 4.2.1.9). Catalysed by dihydroxy-acid dehydratase: ilvD.
10. (S)-3-Methyl-2-oxopentanoic acid <=> L-Isoleucine. L-Isoleucine + 2-Oxoglutarate <=> (S)-3-Methyl-2-oxopentanoic acid + L-Glutamate (R02199, EC 2.6.1.42). Catalysed by branched-chain amino acid aminotransferase: ilvE.

Lysine biosynthesis, DAP aminotransferase pathway, aspartate => lysine (module M00527, complete in this genome):
1. L-Aspartate <=> 4-Phospho-L-aspartate. ATP + L-Aspartate <=> ADP + 4-Phospho-L-aspartate (R00480, EC 2.7.2.4). Catalysed by aspartate kinase: metL (DET1633).
2. 4-Phospho-L-aspartate <=> L-Aspartate 4-semialdehyde. L-Aspartate 4-semialdehyde + Orthophosphate + NADP+ <=> 4-Phospho-L-aspartate + NADPH + H+ (R02291, EC 1.2.1.11). Catalysed by aspartate-semialdehyde dehydrogenase: asd (DET0972).
3. L-Aspartate 4-semialdehyde <=> (2S,4S)-4-Hydroxy-2,3,4,5-tetrahydrodipicolinate. L-Aspartate 4-semialdehyde + Pyruvate <=> (2S,4S)-4-Hydroxy-2,3,4,5-tetrahydrodipicolinate + H2O (R10147, EC 4.3.3.7). Catalysed by 4-hydroxy-tetrahydrodipicolinate synthase: dapA (DET0973).
4. (2S,4S)-4-Hydroxy-2,3,4,5-tetrahydrodipicolinate <=> 2,3,4,5-Tetrahydrodipicolinate. 2,3,4,5-Tetrahydrodipicolinate + NAD+ + H2O <=> (2S,4S)-4-Hydroxy-2,3,4,5-tetrahydrodipicolinate + NADH + H+ (R04198, EC 1.17.1.8). Catalysed by 4-hydroxy-tetrahydrodipicolinate reductase: dapB (DET0971). Alternatively: 2,3,4,5-Tetrahydrodipicolinate + NADP+ + H2O <=> (2S,4S)-4-Hydroxy-2,3,4,5-tetrahydrodipicolinate + NADPH + H+ (R04199, EC 1.17.1.8). Catalysed by 4-hydroxy-tetrahydrodipicolinate reductase: dapB.
5. 2,3,4,5-Tetrahydrodipicolinate <=> LL-2,6-Diaminoheptanedioate. LL-2,6-Diaminoheptanedioate + 2-Oxoglutarate <=> 2,3,4,5-Tetrahydrodipicolinate + L-Glutamate + H2O (R07613, EC 2.6.1.83). Catalysed by LL-diaminopimelate aminotransferase: DET0739.
6. LL-2,6-Diaminoheptanedioate <=> meso-2,6-Diaminoheptanedioate (R02735, EC 5.1.1.7). Catalysed by diaminopimelate epimerase: dapF (DET0740).
7. meso-2,6-Diaminoheptanedioate <=> L-Lysine. meso-2,6-Diaminoheptanedioate <=> L-Lysine + CO2 (R00451, EC 4.1.1.20). Catalysed by diaminopimelate decarboxylase: lysA (DET0534).

Tryptophan biosynthesis, chorismate => tryptophan (module M00023, complete in this genome):
1. Chorismate <=> Anthranilate. Chorismate + Ammonia <=> Anthranilate + Pyruvate + H2O (R00985, EC 4.1.3.27). Catalysed by anthranilate synthase component I: trpE (DET1481); anthranilate synthase component II: trpG (DET1482). Alternatively: Chorismate + L-Glutamine <=> Anthranilate + Pyruvate + L-Glutamate (R00986, EC 4.1.3.27). Catalysed by anthranilate synthase component I: trpE; anthranilate synthase component II: trpG.
2. Anthranilate <=> N-(5-Phospho-D-ribosyl)anthranilate. N-(5-Phospho-D-ribosyl)anthranilate + Diphosphate <=> Anthranilate + 5-Phospho-alpha-D-ribose 1-diphosphate (R01073, EC 2.4.2.18). Catalysed by anthranilate phosphoribosyltransferase: trpD-1 (DET0126), trpD-2 (DET1483).
3. N-(5-Phospho-D-ribosyl)anthranilate <=> 1-(2-Carboxyphenylamino)-1-deoxy-D-ribulose 5-phosphate (R03509, EC 5.3.1.24). Catalysed by phosphoribosylanthranilate isomerase: trpF (DET1485).
4. 1-(2-Carboxyphenylamino)-1-deoxy-D-ribulose 5-phosphate <=> Indoleglycerol phosphate. 1-(2-Carboxyphenylamino)-1-deoxy-D-ribulose 5-phosphate <=> Indoleglycerol phosphate + CO2 + H2O (R03508, EC 4.1.1.48). Catalysed by indole-3-glycerol phosphate synthase: trpC (DET1484).
5. Indoleglycerol phosphate <=> L-Tryptophan. L-Serine + Indoleglycerol phosphate <=> L-Tryptophan + D-Glyceraldehyde 3-phosphate + H2O (R02722, EC 4.2.1.20). Catalysed by tryptophan synthase alpha chain: trpA (DET1488); tryptophan synthase beta chain: trpB (DET1487); tryptophan synthase beta chain: DET1035.

Leucine biosynthesis, 2-oxoisovalerate => 2-oxoisocaproate (module M00432, complete in this genome):
1. 3-Methyl-2-oxobutanoic acid + Acetyl-CoA <=> alpha-Isopropylmalate. alpha-Isopropylmalate + CoA <=> Acetyl-CoA + 3-Methyl-2-oxobutanoic acid + H2O (R01213, EC 2.3.3.13). Catalysed by 2-isopropylmalate synthase: DET0825, leuA (DET0830).
2. alpha-Isopropylmalate <=> (2R,3S)-3-Isopropylmalate. alpha-Isopropylmalate <=> 2-Isopropylmaleate + H2O (R03968, EC 4.2.1.33). Catalysed by 3-isopropylmalate/(R)-2-methylmalate dehydratase large subunit: DET0448, leuC (DET0828); 3-isopropylmalate/(R)-2-methylmalate dehydratase small subunit: DET0449, leuD (DET0827). Then: (2R,3S)-3-Isopropylmalate <=> 2-Isopropylmaleate + H2O (R04001, EC 4.2.1.33). Catalysed by 3-isopropylmalate/(R)-2-methylmalate dehydratase large subunit: DET0448, leuC; 3-isopropylmalate/(R)-2-methylmalate dehydratase small subunit: DET0449, leuD.
3. (2R,3S)-3-Isopropylmalate => 4-Methyl-2-oxopentanoate. (2R,3S)-3-Isopropylmalate + NAD+ <=> (2S)-2-Isopropyl-3-oxosuccinate + NADH + H+ (R04426, EC 1.1.1.85). Catalysed by 3-isopropylmalate dehydrogenase: leuB (DET0826). Then: 4-Methyl-2-oxopentanoate + CO2 <=> (2S)-2-Isopropyl-3-oxosuccinate (R01652). Non-enzymatic.

Cysteine biosynthesis, serine => cysteine (module M00021, complete in this genome):
1. L-Serine <=> O-Acetyl-L-serine. L-Serine + Acetyl-CoA <=> O-Acetyl-L-serine + CoA (R00586, EC 2.3.1.30). Catalysed by serine O-acetyltransferase: cysE (DET1588).
2. O-Acetyl-L-serine + Hydrogen sulfide <=> L-Cysteine. O-Acetyl-L-serine + Hydrogen sulfide <=> L-Cysteine + Acetate (R00897, EC 2.5.1.47). Catalysed by cysteine synthase: cysK (DET1135).

Riboflavin biosynthesis, plants and bacteria, GTP => riboflavin/FMN/FAD (module M00125, partly present):
1. GTP <=> 2,5-Diamino-6-(5-phospho-D-ribosylamino)pyrimidin-4(3H)-one. GTP + 4 H2O <=> Formate + 2,5-Diamino-6-(5-phospho-D-ribosylamino)pyrimidin-4(3H)-one + 2 Orthophosphate (R00425, EC 3.5.4.25). Catalysed by 3,4-dihydroxy 2-butanone 4-phosphate synthase / GTP cyclohydrolase II: ribBA (DET1188).
2. 2,5-Diamino-6-(5-phospho-D-ribosylamino)pyrimidin-4(3H)-one <=> 5-Amino-6-(5'-phosphoribosylamino)uracil. 2,5-Diamino-6-(5-phospho-D-ribosylamino)pyrimidin-4(3H)-one + H2O <=> 5-Amino-6-(5'-phosphoribosylamino)uracil + Ammonia (R03459, EC 3.5.4.26). Catalysed by diaminohydroxyphosphoribosylaminopyrimidine deaminase / 5-amino-6-(5-phosphoribosylamino)uracil reductase: ribD (DET1190).
3. 5-Amino-6-(5'-phosphoribosylamino)uracil <=> 5-Amino-6-(5'-phospho-D-ribitylamino)uracil. 5-Amino-6-(5'-phospho-D-ribitylamino)uracil + NADP+ <=> 5-Amino-6-(5'-phosphoribosylamino)uracil + NADPH + H+ (R03458, EC 1.1.1.193). Catalysed by diaminohydroxyphosphoribosylaminopyrimidine deaminase / 5-amino-6-(5-phosphoribosylamino)uracil reductase: ribD.
4. 5-Amino-6-(5'-phospho-D-ribitylamino)uracil <=> 5-Amino-6-(1-D-ribitylamino)uracil. Reaction R07280. No gene is listed for this step.
5. New starting compound: D-Ribulose 5-phosphate <=> L-3,4-Dihydroxybutan-2-one 4-phosphate. D-Ribulose 5-phosphate <=> L-3,4-Dihydroxybutan-2-one 4-phosphate + Formate (R07281, EC 4.1.99.12). Catalysed by 3,4-dihydroxy 2-butanone 4-phosphate synthase / GTP cyclohydrolase II: ribBA.
6. 5-Amino-6-(1-D-ribitylamino)uracil + L-3,4-Dihydroxybutan-2-one 4-phosphate <=> 6,7-Dimethyl-8-(D-ribityl)lumazine. 5-Amino-6-(1-D-ribitylamino)uracil + L-3,4-Dihydroxybutan-2-one 4-phosphate <=> 6,7-Dimethyl-8-(D-ribityl)lumazine + 2 H2O + Orthophosphate (R04457, EC 2.5.1.78). Catalysed by 6,7-dimethyl-8-ribityllumazine synthase: ribH (DET1187).
7. 6,7-Dimethyl-8-(D-ribityl)lumazine <=> Riboflavin. 2 6,7-Dimethyl-8-(D-ribityl)lumazine <=> Riboflavin + 5-Amino-6-(1-D-ribitylamino)uracil (R00066, EC 2.5.1.9). Catalysed by riboflavin synthase: ribE (DET1189).
8. Riboflavin <=> FMN. ATP + Riboflavin <=> ADP + FMN (R00549, EC 2.7.1.26). Catalysed by riboflavin kinase / FMN adenylyltransferase: ribF (DET0602).
9. FMN <=> FAD. ATP + FMN <=> Diphosphate + FAD (R00161, EC 2.7.7.2). Catalysed by riboflavin kinase / FMN adenylyltransferase: ribF.

Histidine biosynthesis, PRPP => histidine (module M00026, partly present):
1. 5-Phospho-alpha-D-ribose 1-diphosphate <=> 1-(5-Phospho-D-ribosyl)-ATP. 1-(5-Phospho-D-ribosyl)-ATP + Diphosphate <=> ATP + 5-Phospho-alpha-D-ribose 1-diphosphate (R01071, EC 2.4.2.17). Catalysed by ATP phosphoribosyltransferase: DET0845.
2. 1-(5-Phospho-D-ribosyl)-ATP <=> Phosphoribosyl-AMP. Reaction R04035. No gene is listed for this step.
3. Phosphoribosyl-AMP <=> 5-(5-Phospho-D-ribosylaminoformimino)-1-(5-phosphoribosyl)-imidazole-4-carboxamide. Phosphoribosyl-AMP + H2O <=> 5-(5-Phospho-D-ribosylaminoformimino)-1-(5-phosphoribosyl)-imidazole-4-carboxamide (R04037, EC 3.5.4.19). Catalysed by phosphoribosyl-AMP cyclohydrolase: hisI (DET1329).
4. 5-(5-Phospho-D-ribosylaminoformimino)-1-(5-phosphoribosyl)-imidazole-4-carboxamide <=> N-(5'-Phospho-D-1'-ribulosylformimino)-5-amino-1-(5''-phospho-D-ribosyl)-4-imidazolecarboxamide (R04640, EC 5.3.1.16). Catalysed by phosphoribosylformimino-5-aminoimidazole carboxamide ribotide isomerase: hisA (DET1331).
5. N-(5'-Phospho-D-1'-ribulosylformimino)-5-amino-1-(5''-phospho-D-ribosyl)-4-imidazolecarboxamide <=> D-erythro-1-(Imidazol-4-yl)glycerol 3-phosphate. N-(5'-Phospho-D-1'-ribulosylformimino)-5-amino-1-(5''-phospho-D-ribosyl)-4-imidazolecarboxamide + L-Glutamine <=> D-erythro-1-(Imidazol-4-yl)glycerol 3-phosphate + 1-(5'-Phosphoribosyl)-5-amino-4-imidazolecarboxamide + L-Glutamate (R04558, EC 4.3.2.10). Catalysed by imidazole glycerol-phosphate synthase subunit HisF: DET0960, hisF (DET1129); imidazole glycerol-phosphate synthase subunit HisH: hisH (DET1132).
6. D-erythro-1-(Imidazol-4-yl)glycerol 3-phosphate <=> 3-(Imidazol-4-yl)-2-oxopropyl phosphate. D-erythro-1-(Imidazol-4-yl)glycerol 3-phosphate <=> 3-(Imidazol-4-yl)-2-oxopropyl phosphate + H2O (R03457, EC 4.2.1.19). Catalysed by imidazoleglycerol-phosphate dehydratase: hisB (DET0842).
7. 3-(Imidazol-4-yl)-2-oxopropyl phosphate <=> L-Histidinol phosphate. L-Histidinol phosphate + 2-Oxoglutarate <=> 3-(Imidazol-4-yl)-2-oxopropyl phosphate + L-Glutamate (R03243, EC 2.6.1.9). Catalysed by histidinol-phosphate aminotransferase: DET0655, DET0689, hisC (DET0843).
8. L-Histidinol phosphate <=> L-Histidinol. Reaction R03013. No gene is listed for this step.
9. L-Histidinol <=> L-Histidinal. L-Histidinol + NAD+ <=> L-Histidinal + NADH + H+ (R03012, EC 1.1.1.23). Catalysed by histidinol dehydrogenase: hisD (DET0844).
10. L-Histidinal <=> L-Histidine. L-Histidinal + H2O + NAD+ <=> L-Histidine + NADH + H+ (R01163, EC 1.1.1.23). Catalysed by histidinol dehydrogenase: hisD.

C5 isoprenoid biosynthesis, non-mevalonate pathway (module M00096, partly present):
1. D-Glyceraldehyde 3-phosphate + Pyruvate <=> 1-Deoxy-D-xylulose 5-phosphate. Pyruvate + D-Glyceraldehyde 3-phosphate <=> 1-Deoxy-D-xylulose 5-phosphate + CO2 (R05636, EC 2.2.1.7). Catalysed by 1-deoxy-D-xylulose-5-phosphate synthase: dxs (DET0745).
2. 1-Deoxy-D-xylulose 5-phosphate <=> 2-C-Methyl-D-erythritol 4-phosphate. 2-C-Methyl-D-erythritol 4-phosphate + NADP+ <=> 1-Deoxy-D-xylulose 5-phosphate + NADPH + H+ (R05688, EC 1.1.1.267). Catalysed by 1-deoxy-D-xylulose-5-phosphate reductoisomerase: dxr (DET0371).
3. 2-C-Methyl-D-erythritol 4-phosphate <=> 4-(Cytidine 5'-diphospho)-2-C-methyl-D-erythritol. 2-C-Methyl-D-erythritol 4-phosphate + CTP <=> 4-(Cytidine 5'-diphospho)-2-C-methyl-D-erythritol + Diphosphate (R05633, EC 2.7.7.60). Catalysed by 2-C-methyl-D-erythritol 4-phosphate cytidylyltransferase: ispD (DET0059).
4. 4-(Cytidine 5'-diphospho)-2-C-methyl-D-erythritol <=> 2-Phospho-4-(cytidine 5'-diphospho)-2-C-methyl-D-erythritol. 4-(Cytidine 5'-diphospho)-2-C-methyl-D-erythritol + ATP <=> 2-Phospho-4-(cytidine 5'-diphospho)-2-C-methyl-D-erythritol + ADP (R05634, EC 2.7.1.148). Catalysed by 4-diphosphocytidyl-2-C-methyl-D-erythritol kinase: ispE (DET0405).
5. 2-Phospho-4-(cytidine 5'-diphospho)-2-C-methyl-D-erythritol <=> 2-C-Methyl-D-erythritol 2,4-cyclodiphosphate. 2-Phospho-4-(cytidine 5'-diphospho)-2-C-methyl-D-erythritol <=> 2-C-Methyl-D-erythritol 2,4-cyclodiphosphate + CMP (R05637, EC 4.6.1.12). Catalysed by 2-C-methyl-D-erythritol 2,4-cyclodiphosphate synthase: ispF (DET0060).
6. 2-C-Methyl-D-erythritol 2,4-cyclodiphosphate <=> 1-Hydroxy-2-methyl-2-butenyl 4-diphosphate. 2-C-Methyl-D-erythritol 2,4-cyclodiphosphate + 2 Reduced ferredoxin <=> 1-Hydroxy-2-methyl-2-butenyl 4-diphosphate + H2O + 2 Oxidized ferredoxin (R08689, EC 1.17.7.1). Catalysed by (E)-4-hydroxy-3-methylbut-2-enyl-diphosphate synthase: ispG (DET0369). Alternatively: 1-Hydroxy-2-methyl-2-butenyl 4-diphosphate + H2O + Oxidized flavodoxin <=> 2-C-Methyl-D-erythritol 2,4-cyclodiphosphate + Reduced flavodoxin (R10859, EC 1.17.7.3). Catalysed by (E)-4-hydroxy-3-methylbut-2-enyl-diphosphate synthase: ispG.
7. 1-Hydroxy-2-methyl-2-butenyl 4-diphosphate <=> Isopentenyl diphosphate. 1-Hydroxy-2-methyl-2-butenyl 4-diphosphate + 2 Reduced ferredoxin + 2 H+ <=> Isopentenyl diphosphate + 2 Oxidized ferredoxin + H2O (R05884, EC 1.17.7.4). Catalysed by 4-hydroxy-3-methylbut-2-en-1-yl diphosphate reductase: ispH (DET1344).
8. Isopentenyl diphosphate <=> Dimethylallyl diphosphate. Reaction R01123. No gene is listed for this step.

Shikimate pathway, phosphoenolpyruvate + erythrose-4P => chorismate (module M00022, partly present):
1. Phosphoenolpyruvate + D-Erythrose 4-phosphate <=> 2-Dehydro-3-deoxy-D-arabino-heptonate 7-phosphate. Phosphoenolpyruvate + D-Erythrose 4-phosphate + H2O <=> 2-Dehydro-3-deoxy-D-arabino-heptonate 7-phosphate + Orthophosphate (R01826, EC 2.5.1.54). Catalysed by 3-deoxy-7-phosphoheptulonate synthase: DET0468, DET1486.
2. 2-Dehydro-3-deoxy-D-arabino-heptonate 7-phosphate <=> 3-Dehydroquinate. 2-Dehydro-3-deoxy-D-arabino-heptonate 7-phosphate <=> 3-Dehydroquinate + Orthophosphate (R03083, EC 4.2.3.4). Catalysed by 3-dehydroquinate synthase: DET0400, aroB (DET0467).
3. 3-Dehydroquinate <=> 3-Dehydroshikimate. 3-Dehydroquinate <=> 3-Dehydroshikimate + H2O (R03084, EC 4.2.1.10). Catalysed by 3-dehydroquinate dehydratase I: aroD (DET0466).
4. 3-Dehydroshikimate <=> Shikimate. Reaction R02413. No gene is listed for this step.
5. Shikimate <=> Shikimate 3-phosphate. ATP + Shikimate <=> ADP + Shikimate 3-phosphate (R02412, EC 2.7.1.71). Catalysed by shikimate kinase: aroK (DET0464).
6. Shikimate 3-phosphate <=> 5-O-(1-Carboxyvinyl)-3-phosphoshikimate. Phosphoenolpyruvate + Shikimate 3-phosphate <=> Orthophosphate + 5-O-(1-Carboxyvinyl)-3-phosphoshikimate (R03460, EC 2.5.1.19). Catalysed by 3-phosphoshikimate 1-carboxyvinyltransferase: aroA (DET0463).
7. 5-O-(1-Carboxyvinyl)-3-phosphoshikimate <=> Chorismate. 5-O-(1-Carboxyvinyl)-3-phosphoshikimate <=> Chorismate + Orthophosphate (R01714, EC 4.2.3.5). Catalysed by chorismate synthase: aroC (DET0462).

Threonine biosynthesis, aspartate => homoserine => threonine (module M00018, partly present):
1. L-Aspartate <=> 4-Phospho-L-aspartate. Reaction R00480 (metL), as in step 1 of module M00527.
2. 4-Phospho-L-aspartate <=> L-Aspartate 4-semialdehyde. Reaction R02291 (asd), as in step 2 of module M00527.
3. L-Aspartate 4-semialdehyde <=> L-Homoserine. L-Homoserine + NAD+ <=> L-Aspartate 4-semialdehyde + NADH + H+ (R01773, EC 1.1.1.3). Catalysed by homoserine dehydrogenase: metM (DET1206). Alternatively: L-Homoserine + NADP+ <=> L-Aspartate 4-semialdehyde + NADPH + H+ (R01775, EC 1.1.1.3). Catalysed by homoserine dehydrogenase: metM.
4. L-Homoserine <=> O-Phospho-L-homoserine. Reaction R01771. No gene is listed for this step.
5. O-Phospho-L-homoserine <=> L-Threonine. O-Phospho-L-homoserine + H2O <=> L-Threonine + Orthophosphate (R01466, EC 4.2.3.1). Catalysed by threonine synthase: thrC (DET1205).

Ornithine-ammonia cycle (module M00978, partly present):
1. Ammonia <=> L-Glutamine. ATP + L-Glutamate + Ammonia <=> ADP + Orthophosphate + L-Glutamine (R00253, EC 6.3.1.2). Catalysed by glutamine synthetase: glnA (DET1123).
2. L-Glutamine <=> Carbamoyl phosphate. 2 ATP + L-Glutamine + HCO3- + H2O <=> 2 ADP + Orthophosphate + L-Glutamate + Carbamoyl phosphate (R00575, EC 6.3.5.5). Catalysed by carbamoyl-phosphate synthase large subunit: carB (DET1202); carbamoyl-phosphate synthase small subunit: carA (DET1201).
3. Carbamoyl phosphate <=> L-Citrulline. Carbamoyl phosphate + L-Ornithine <=> Orthophosphate + L-Citrulline (R01398, EC 2.1.3.3). Catalysed by ornithine carbamoyltransferase: argF (DET1394).
4. L-Citrulline <=> N-(L-Arginino)succinate. ATP + L-Citrulline + L-Aspartate <=> AMP + Diphosphate + N-(L-Arginino)succinate (R01954, EC 6.3.4.5). Catalysed by argininosuccinate synthase: argG (DET1260).
5. N-(L-Arginino)succinate <=> L-Arginine. N-(L-Arginino)succinate <=> Fumarate + L-Arginine (R01086, EC 4.3.2.1). Catalysed by argininosuccinate lyase: argH (DET1261).
6. L-Arginine <=> CO2 + Ammonia. Reaction R13308. No gene is listed for this step.

Pantothenate biosynthesis, valine/L-aspartate => pantothenate (module M00119, partly present):
1. L-Valine <=> 3-Methyl-2-oxobutanoic acid. Reaction R01214 (ilvE), as in step 5 of module M00019.
2. 3-Methyl-2-oxobutanoic acid <=> 2-Dehydropantoate. 5,10-Methylenetetrahydrofolate + 3-Methyl-2-oxobutanoic acid + H2O <=> Tetrahydrofolate + 2-Dehydropantoate (R01226, EC 2.1.2.11). Catalysed by 3-methyl-2-oxobutanoate hydroxymethyltransferase: panB (DET0803).
3. 2-Dehydropantoate <=> (R)-Pantoate. Reaction R02472. No gene is listed for this step.
4. New starting compound: L-Aspartate <=> beta-Alanine. L-Aspartate <=> beta-Alanine + CO2 (R00489, EC 4.1.1.11). Catalysed by aspartate 1-decarboxylase: panD (DET0802).
5. (R)-Pantoate + beta-Alanine <=> Pantothenate. ATP + (R)-Pantoate + beta-Alanine <=> AMP + Diphosphate + Pantothenate (R02473, EC 6.3.2.1). Catalysed by pantoate--beta-alanine ligase: panC (DET0804).

Further reactions:
* L-Glutamate <=> L-Glutamyl-tRNA(Glu). tRNA(Glu) + L-Glutamate + ATP <=> L-Glutamyl-tRNA(Glu) + Diphosphate + AMP (R05578, EC 6.1.1.17). Catalysed by glutamyl-tRNA synthetase: gltX (DET1365).
* Glycine <=> L-Serine. 5,10-Methylenetetrahydrofolate + Glycine + H2O <=> Tetrahydrofolate + L-Serine (R00945, EC 2.1.2.1). Catalysed by glycine hydroxymethyltransferase: glyA (DET0436).
* 1,4-Dihydroxy-2-naphthoate + all-trans-Polyprenyl diphosphate <=> Demethylmenaquinol. all-trans-Polyprenyl diphosphate + 1,4-Dihydroxy-2-naphthoate <=> Demethylmenaquinol + Diphosphate + CO2 (R10757, EC 2.5.1.74). Catalysed by 1,4-dihydroxy-2-naphthoate polyprenyltransferase: DET0401.
* Demethylmenaquinol <=> Menaquinol. Demethylmenaquinol + S-Adenosyl-L-methionine <=> Menaquinol + S-Adenosyl-L-homocysteine (R09736, EC 2.1.1.163). Catalysed by demethylmenaquinone methyltransferase / 2-methoxy-6-polyprenyl-1,4-benzoquinol methylase: DET0398, DET0399.
